Protein export - Streptomyces noursei ATCC 11455
KEGG pathway snr03060
Organism: Streptomyces noursei ATCC 11455 (Prokaryotes > Bacteria > Actinomycetota > Streptomyces)
The steps and any description are KEGG's general ones. This genome's genes are matched to them by orthology.
Class: Genetic Information Processing > Folding, sorting and degradation

The protein export is the active transport of proteins from the cytoplasm to the exterior of the cell, or to the periplasmic compartment in Gram-negative bacteria. The sec dependent pathway is the general protein export system that transports newly synthesized proteins into or across the cell membrane. The translocation channel is formed from a conserved trimeric membrane protein complex, called the Sec61/SecY complex. The twin-arginine translocation (Tat) pathway is another protein transport system that transports folded proteins in bacteria, archaea, and chloroplasts. Many Tat systems comprise three functionally different membrane proteins, TatA, TatB, and TatC, but TatA and TatE seem to have overlapping functions, with TatA having by far the more important role.

Genes
* SNOUR_10055: protein translocase subunit secY/sec61 alpha [K03076]
* SNOUR_23350: protein translocase subunit secY/sec61 alpha [K03076]
* SNOUR_23175: preprotein translocase, SecE subunit [K03073]
* SNOUR_30665: protein translocase, SecG subunit [K03075]
* secD (SNOUR_32875): preprotein translocase subunit SecD [K03072]
* secF (SNOUR_32880): Protein translocase subunit SecF [K03074]
* SNOUR_39445: preprotein translocase subunit SecD/SecF [K12257]
* SNOUR_32870: preprotein translocase subunit [K03210]
* yidC (SNOUR_21210): Membrane protein insertase [K03217]
* SNOUR_26115: membrane protein insertase [K03217]
* secA1 (SNOUR_25495): protein translocase [K03070; EC 7.4.2.8]
* ffh (SNOUR_13655): signal recognition particle subunit FFH/SRP54 (srp54) [K03106; EC 3.6.5.4]
* ftsY (SNOUR_13685): Signal recognition particle receptor FtsY [K03110]
* SNOUR_29715: Uncharacterized protein [K01551; EC 7.3.2.7, 7.3.-.-]
* SNOUR_04985: twin arginine-targeting protein translocase, TatA/E family [K03116]
* SNOUR_19265: twin arginine-targeting protein translocase, TatA/E family [K03116]
* SNOUR_32245: twin arginine-targeting protein translocase, TatA/E family [K03116]
* SNOUR_37470: twin arginine-targeting protein translocase, TatA/E family [K03116]
* SNOUR_38235: twin arginine-targeting protein translocase, TatA/E family [K03116]
* SNOUR_41195: twin arginine-targeting protein translocase, TatA/E family [K03116]
* SNOUR_15735: sec-independent translocase [K03117]
* SNOUR_32250: putative sec-independent protein translocase protein TatC [K03118]
* SNOUR_37465: integral membrane protein [K03118]
* SNOUR_13600: signal peptidase I [K03100; EC 3.4.21.89]
* SNOUR_13605: signal peptidase I [K03100; EC 3.4.21.89]
* SNOUR_13610: signal peptidase I [K03100; EC 3.4.21.89]
* SNOUR_13615: signal peptidase I [K03100; EC 3.4.21.89]
* SNOUR_03850: signal peptidase II [K03101; EC 3.4.23.36]
* SNOUR_30000: lipoprotein signal peptidase [K03101; EC 3.4.23.36]
